Nostoc-punctiforme (paromita98/RECONSTRUCTION-OF-GENOME-SCALE-METABOLIC-MODEL): CMP-legionaminate biosynthesis I
Organism: Nostoc punctiforme
3 reactions and 2 genes.

reaction | equation | compartment | EC | gene rule | PMID
rxn00555_c0: L-glutamine:D-fructose-6-phosphate isomerase (deaminating) | L-Glutamine + D-fructose-6-phosphate <=> L-Glutamate + D-Glucosamine phosphate | cytosol | 2.6.1.16, 5.3.1.19 | NC_010628_1_6452531_6454408 | -
rxn15064_c0: L-glutamine:D-fructose-6-phosphate isomerase (deaminating) | L-Glutamine + 6-O-phosphonato-beta-D-fructofuranose <=> L-Glutamate + D-Glucosamine phosphate | cytosol | 2.6.1.16, 5.3.1.19 | NC_010628_1_6452531_6454408 | -
rxn01485_c0: D-Glucosamine 1-phosphate 1,6-phosphomutase | D-Glucosamine1-phosphate <=> D-Glucosamine phosphate | cytosol | 5.4.2.10 | NC_010628_1_763421_762084 | -

Genes: NC_010628_1_6452531_6454408, NC_010628_1_763421_762084